One subsystem of Arthrobacter_sp._FB24_SEED_model (yw595/SEED), a genome-scale metabolic model of Arthrobacter sp. FB24: 21 reactions and 23 genes.
The model file names no subsystems; reactions are grouped by the subsystem or pathway that their identifiers have in BiGG, VMH, KEGG or MetaCyc, so a group may be only a fragment of its pathway.

- H2O + 3 H+ + Allophanate → 2 CO2 + 2 NH3 in the cytosol. Urea-1-carboxylate amidohydrolase (EC 3.5.1.54), encoded by (peg.441) or (peg.4092).
- 2-Oxoglutarate + N-Acetylornithine ⇌ L-Glutamate + 2-Acetamido-5-oxopentanoate in the cytosol. N2-Acetyl-L-ornithine:2-oxoglutarate aminotransferase (EC 2.6.1.11), encoded by peg.1857.
- ATP + L-Glutamate + H+ ⇌ ADP + L-Glutamyl 5-phosphate in the cytosol. ATP:L-glutamate 5-phosphotransferase (EC 2.7.2.11), encoded by peg.2759.
- NADPH + L-Glutamyl 5-phosphate → NADP + Phosphate + L-Glutamate5-semialdehyde in the cytosol. L-Glutamate-5-semialdehyde:NADP+ 5-oxidoreductase (phosphorylationg) (EC 1.2.1.41), encoded by peg.2758.
- H2O + NAD + L-Glutamate5-semialdehyde ⇌ NADH + L-Glutamate + 2 H+ in the cytosol. L-Glutamate 5-semialdehyde:NAD+ oxidoreductase (EC 1.5.1.12), encoded by peg.4314.
- Acetyl-CoA + L-Glutamate → CoA + H+ + N-Acetyl-L-glutamate in the cytosol. Acetyl-CoA:L-glutamate N-acetyltransferase (EC 2.3.1.1), encoded by peg.1855.
- L-Glutamate + N-Acetylornithine ⇌ Ornithine + N-Acetyl-L-glutamate in the cytosol. N2-Acetyl-L-ornithine:L-glutamate N-acetyltransferase (EC 2.3.1.35), encoded by peg.1855.
- Ornithine + Carbamoylphosphate ⇌ Phosphate + 2 H+ + Citrulline in the cytosol. Carbamoyl-phosphate:L-ornithine carbamoyltransferase (EC 2.1.3.3), encoded by peg.1858.
- H2O + N-Acetylornithine ⇌ Acetate + Ornithine in the cytosol. N2-Acetyl-L-ornithine amidohydrolase (EC 3.5.1.16), encoded by peg.2123.
- Ornithine → NH3 + H+ + L-Proline in the cytosol. L-Ornithine ammonia-lyase(cyclizing) (EC 4.3.1.12), encoded by peg.4019.
- NAD + L-Proline ⇌ NADH + H+ + 1-Pyrroline-5-carboxylate in the cytosol. L-Proline:NAD+ 5-oxidoreductase (EC 1.5.1.2), encoded by peg.3753.
- FAD + L-Proline ⇌ FADH2 + 1-Pyrroline-5-carboxylate in the cytosol. Proline dehydrogenase (EC 1.5.99.8), encoded by peg.4314.
- NADP + L-Proline ⇌ NADPH + H+ + 1-Pyrroline-5-carboxylate in the cytosol. L-Proline:NADP+ 5-oxidoreductase (EC 1.5.1.2), encoded by peg.3753.
- ATP + H+ + N-Acetyl-L-glutamate ⇌ ADP + n-acetylglutamyl-phosphate in the cytosol. ATP:N-acetyl-L-glutamate 5-phosphotransferase (EC 2.7.2.8), encoded by peg.1856.
- NADPH + n-acetylglutamyl-phosphate → NADP + Phosphate + 2-Acetamido-5-oxopentanoate in the cytosol. N-Acetyl-L-glutamate-5-semialdehyde:NADP+ 5-oxidoreductase (EC 1.2.1.38), encoded by peg.1854.
- L-Glutamate5-semialdehyde → H2O + H+ + 1-Pyrroline-5-carboxylate in the cytosol. L-glutamate 5-semialdehyde dehydratase (spontaneous), spontaneous (no gene).
- H2O + NADP + 4-Aminobutanal ⇌ NADPH + 2 H+ + GABA in the cytosol. 4-Aminobutyraldehyde:NAD+ oxidoreductase (EC 1.2.1.3), encoded by (peg.3926) or (peg.2734) or (peg.2253) or (peg.4328) or (peg.3483) or (peg.4015) or (peg.2217).
- H2O + NAD + 4-Aminobutanal ⇌ NADH + 2 H+ + GABA in the cytosol. 4-aminobutanal:NAD+ 1-oxidoreductase (EC 1.2.1.3), encoded by (peg.3490) or (peg.3926) or (peg.2734) or (peg.2253) or (peg.4328) or (peg.3483) or (peg.4015) or (peg.2217).
- H2O + Agmatine → NH3 + N-Carbamoylputrescine in the cytosol. Agmatine iminohydrolase (EC 3.5.3.12), encoded by peg.1105.
- H2O + 2 H+ + N-Carbamoylputrescine → CO2 + NH3 + Putrescine in the cytosol. N-Carbamoylputrescine amidohydrolase (EC 3.5.1.53), encoded by peg.1106.
- FAD + trans-4-Hydroxy-L-proline ⇌ FADH2 + 3-Hydroxy-L-1-pyrroline-5-carboxylate in the cytosol. trans-4-Hydroxy-L-proline:NAD+ oxidoreductase (EC 1.5.1.12), encoded by peg.4314.

Subsystem: Arginine and proline metabolism